Model Exported from COBRA Toolbox (hongzhonglu/yeast_GEM_multi_omics_analysis): Starch and sucrose metabolism
Organism: Saccharomyces cerevisiae S288C
10 reactions and 23 genes.

- UDP-D-glucose -> (1->3)-beta-D-glucan + H+ + UDP in the cytoplasm. 1,3-beta-glucan synthase, encoded by (RHO1 and FKS1) or (RHO1 and GSC2) or (RHO1 and FKS3). MetaNetX ID curated (PR #220)
- UDP-D-glucose -> (1->6)-beta-D-glucan + H+ + UDP in the cytoplasm. 1,6-beta-glucan synthase, encoded by SKN1 or KRE6.
- H2O + trehalose -> 2 D-glucose in the cytoplasm. alpha,alpha-trehalase, encoded by ATH1 or NTH2.
- D-glucose 6-phosphate + UDP-D-glucose -> alpha,alpha-trehalose 6-phosphate + H+ + UDP in the cytoplasm. alpha,alpha-trehalose-phosphate synthase (UDP-forming), encoded by (TPS1 and TPS2 and TSL1) or (TPS1 and TPS2 and TPS3). MetaNetX ID curated (PR #220)
- alpha,alpha-trehalose 6-phosphate + H2O -> phosphate + trehalose in the cytoplasm. trehalose-phosphatase, encoded by (TPS1 and TPS2 and TSL1) or (TPS1 and TPS2 and TPS3).
- H2O + trehalose -> 2 D-glucose in the cytoplasm. alpha,alpha-trehalase, encoded by NTH1.
- (1->3)-beta-D-glucan + H2O -> D-glucose in the cytoplasm. exo-1,3-beta-glucan glucohydrase, encoded by EXG2 or BGL2 or EXG1 or DSE4 or SPR1.
- UDP-D-glucose -> glycogen + H+ + UDP in the cytoplasm. glycogen (starch) synthase, encoded by (GSY1 and GLG2) or (GSY1 and GLG1) or (GLG2 and GSY2) or (GLG1 and GSY2). MetaNetX ID curated (PR #220) | model.S(610,399) curated (PR #222)
- glycogen + H2O -> D-glucose in the cytoplasm. glucan 1,4-alpha-glucosidase, encoded by GDB1.
- H2O + 6-O-alpha-D-glucopyranosyl-D-fructofuranose -> D-fructose + D-glucose in the cytoplasm. alpha-glucosidase, no gene assigned.